Others in Escherichia coli TA271
Subsystem of AGORA2 Escherichia coli TA271, a genome-scale metabolic model of Escherichia coli TA271, version 2.01. It holds 4 reactions and 4 genes.

- L-Carnitinyl-CoA <-> crotonobetainyl-CoA + H2O in the cytosol. Carnityl-CoA dehydratse (EC 4.2.1.149), encoded by ECLG_RS22000.
- 2,3-Dihydroxybenzoate + ATP + H+ -> (2,3-Dihydroxybenzoyl)adenylate + Diphosphate in the cytosol. 2,3-dihydroxybenzoate adenylate synthase (EC 2.7.7.58), encoded by ECLG_RS19005.
- NADP+ + Protein dithiol <-> H+ + NADPH + Protein disulfide in the cytosol. NADPH protein-disulfide oxidoreductase, encoded by ECLG_RS00895.
- H2O + Peptide-L-methionine + Oxidized thioredoxin <-> Peptide-L-methionine (R)-S-oxide + Reduced thioredoxin in the cytosol. Peptide-methionine thioredoxin-disulfide S-oxidoreductase, encoded by ECLG_RS12725.